# Cardiolipin Biosynthesis CL(10:0/12:0/22:1(11Z)/26:0) (PW003959)

Organism: Saccharomyces cerevisiae S288C
Source: YMDB

## Proteins
Probable 1-acyl-sn-glycerol-3-phosphate acyltransferase (SLC1, YDL052C, P33333); Glycerol-3-phosphate O-acyltransferase 1 (GPT1, YBL011W, P32784); Glycerol-3-phosphate O-acyltransferase 2 (GPT2, YKR067W, P36148); Lysophospholipid acyltransferase (ALE1, YOR175C, Q08548); CDP-diacylglycerol--glycerol-3-phosphate 3-phosphatidyltransferase (PGS1, YCL004W, P25578); Phosphatidate cytidylyltransferase (CDS1, YBR029C, P38221); Cardiolipin synthase (CRD1, YDL142C, Q07560); Lipase 5 (TGL5, YOR081C, Q12043); Lipase 4 (TGL4, YKR089C, P36165); Phosphatidylglycerophosphatase GEP4, mitochondrial (GEP4, YHR100C, P38812); Taz1p (N1NWI7); Cld1p (N1P9W4); Mitochondrial distribution and morphology protein 35 (MDM35, YKL053C-A, O60200); Mitochondrial distribution and morphology protein 10 (MDM10, YAL010C, P18409); Maintenance of mitochondrial morphology protein 1 (MMM1, YLL006W, P41800); Mitochondrial distribution and morphology protein 34 (MDM34, YGL219C, P53083); Phosphatidate cytidylyltransferase, mitochondrial (TAM41, YGR046W, P53230); Protein UPS1, mitochondrial (UPS1, YLR193C, Q05776); Lysophosphatidic acid:oleoyl-CoA acyltransferase 1 (LOA1, YPR139C, Q06508); Mitochondrial distribution and morphology protein 12 (MDM12, YOL009C, Q92328)

## Metabolites
Coenzyme A; Glycerol 3-phosphate; Pyrophosphate; LPA(16:0/0:0); Cytidine triphosphate; Palmityl-CoA; Dihydroxyacetone phosphate; Cytidine monophosphate; NADPH; NADP; hexadec-2-enoyl-CoA; palmitoyl-CoA; hydron; water; phosphate; PA(16:0/16:1(9Z)); CL(10:0/12:0/22:1(11Z)/26:0); 1-MLCL(0:0/16:0/16:0/16:0); 2-MLCL(16:0/16:0/16:0/0:0); CDP-DG(10:0/12:0); CDP-DG(16:0/16:0); PA(10:0/12:0); PGP(16:0/16:0); PG(16:0/16:0); Glycerone phosphate

## Reactions of these enzymes among the pathway's metabolites
1. CDP-DG(16:0/16:0) + Glycerol 3-phosphate => PGP(16:0/16:0) + hydron + Cytidine monophosphate; enzyme: CDP-diacylglycerol--glycerol-3-phosphate 3-phosphatidyltransferase (PGS1)
2. PGP(16:0/16:0) + water => phosphate + PG(16:0/16:0); enzyme: Phosphatidylglycerophosphatase GEP4, mitochondrial (GEP4)
3. PG(16:0/16:0) + CDP-DG(16:0/16:0) => Cytidine monophosphate + Hydrogen Ion + CL(10:0/12:0/22:1(11Z)/26:0); enzyme: Cardiolipin synthase (CRD1)
4. CL(10:0/12:0/22:1(11Z)/26:0) => 1-MLCL(0:0/16:0/16:0/16:0); enzyme: Cld1p (N1P9W4)
5. PA(10:0/12:0) + Hydrogen Ion + Cytidine triphosphate => Pyrophosphate + CDP-DG(10:0/12:0); enzyme: Phosphatidate cytidylyltransferase (CDS1), Phosphatidate cytidylyltransferase, mitochondrial (TAM41)
6. CDP-DG(10:0/12:0) + Glycerol 3-phosphate => PGP(16:0/16:0) + Hydrogen Ion + Cytidine monophosphate; enzyme: CDP-diacylglycerol--glycerol-3-phosphate 3-phosphatidyltransferase (PGS1)
7. 2-MLCL(16:0/16:0/16:0/0:0) => CL(10:0/12:0/22:1(11Z)/26:0); enzyme: Taz1p (N1NWI7)